EMBL GEMs Rahnella aquatilis HX2: Cell Envelope Biosynthesis
Organism: Rahnella aquatilis HX2
121 reactions and 65 genes.
The model file names no subsystems; reactions are grouped by the subsystem or pathway that their identifiers have in BiGG, VMH, KEGG or MetaCyc, so a group may be only a fragment of its pathway.

1. 3-oxoacyl-[acyl-carrier-protein] reductase (n-C4:0) (3OAR40), EC 1.1.1.100
   Acetoacetyl-ACP + H+ + NADPH <-> (3R)-3-Hydroxyacyl-[acyl-carrier protein] + NADP+  (cytosol)
   Genes: WP_013574642.1 or WP_013574992.1 or WP_013576245.1 or WP_013577331.1 or WP_015689680.1

2. 3-hydroxyacyl-[acyl-carrier-protein] dehydratase (n-C4:0) (3HAD40), EC 4.2.1.58
   (3R)-3-Hydroxyacyl-[acyl-carrier protein] -> But-2-enoyl-[acyl-carrier protein] + H2O  (cytosol)
   Genes: WP_013574872.1 or WP_015689439.1

3. Enoyl-[acyl-carrier-protein] reductase (NADPH) (n-C4:0) (EAR40y), EC 2.3.1.86
   But-2-enoyl-[acyl-carrier protein] + H+ + NADPH -> Butyryl-ACP (n-C4:0ACP) + NADP+  (cytosol)

4. 3-oxoacyl-[acyl-carrier-protein] synthase (n-C6:0) (3OAS60), EC 2.3.1.86
   Butyryl-ACP (n-C4:0ACP) + H+ + Malonyl-[acyl-carrier protein] -> 3-Oxohexanoyl-[acyl-carrier protein] + Acyl carrier protein + CO2  (cytosol)
   Genes: WP_013574241.1 or WP_013574545.1 or WP_013576244.1 or WP_013577634.1 or WP_015689443.1

5. 3-oxoacyl-[acyl-carrier-protein] reductase (n-C6:0) (3OAR60), EC 2.3.1.86
   3-Oxohexanoyl-[acyl-carrier protein] + H+ + NADPH <-> (R)-3-Hydroxyhexanoyl-[acyl-carrier protein] + NADP+  (cytosol)
   Genes: WP_013574642.1 or WP_013574992.1 or WP_013576245.1 or WP_013577331.1 or WP_015689680.1

6. 3-hydroxyacyl-[acyl-carrier-protein] dehydratase (n-C6:0) (3HAD60), EC 4.2.1.59
   (R)-3-Hydroxyhexanoyl-[acyl-carrier protein] -> H2O + Trans-Hex-2-enoyl-[acyl-carrier protein]  (cytosol)
   Genes: WP_013574872.1 or WP_015689439.1

7. Enoyl-[acyl-carrier-protein] reductase (NADH) (n-C6:0) (EAR60x), EC 2.3.1.-
   H+ + NADH + Trans-Hex-2-enoyl-[acyl-carrier protein] -> Hexanoyl-ACP (n-C6:0ACP) + NAD+  (cytosol)

8. 3-oxoacyl-[acyl-carrier-protein] synthase (n-C8:0) (3OAS80), EC 2.3.1.86
   H+ + Hexanoyl-ACP (n-C6:0ACP) + Malonyl-[acyl-carrier protein] -> 3-Oxooctanoyl-[acyl-carrier protein] + Acyl carrier protein + CO2  (cytosol)
   Genes: WP_013574241.1 or WP_013574545.1 or WP_013576244.1 or WP_013577634.1 or WP_015689443.1

9. 3-oxoacyl-[acyl-carrier-protein] reductase (n-C8:0) (3OAR80), EC 2.3.1.86
   3-Oxooctanoyl-[acyl-carrier protein] + H+ + NADPH <-> (R)-3-Hydroxyoctanoyl-[acyl-carrier protein] + NADP+  (cytosol)
   Genes: WP_013574642.1 or WP_013574992.1 or WP_013576245.1 or WP_013577331.1 or WP_015689680.1

10. 3-hydroxyacyl-[acyl-carrier-protein] dehydratase (n-C8:0) (3HAD80), EC 4.2.1.59
   (R)-3-Hydroxyoctanoyl-[acyl-carrier protein] -> H2O + Trans-Oct-2-enoyl-[acyl-carrier protein]  (cytosol)
   Genes: WP_013574872.1 or WP_015689439.1

11. Enoyl-[acyl-carrier-protein] reductase (NADH) (n-C8:0) (EAR80x), EC 2.3.1.-
   H+ + NADH + Trans-Oct-2-enoyl-[acyl-carrier protein] -> NAD+ + Octanoyl-ACP (n-C8:0ACP)  (cytosol)

12. 3-oxoacyl-[acyl-carrier-protein] synthase (n-C10:0) (3OAS100), EC 2.3.1.86
   H+ + Malonyl-[acyl-carrier protein] + Octanoyl-ACP (n-C8:0ACP) -> 3-Oxodecanoyl-[acyl-carrier protein] + Acyl carrier protein + CO2  (cytosol)
   Genes: WP_013574241.1 or WP_013574545.1 or WP_013576244.1 or WP_013577634.1 or WP_015689443.1

13. 3-oxoacyl-[acyl-carrier-protein] reductase (n-C10:0) (3OAR100), EC 2.3.1.86
   3-Oxodecanoyl-[acyl-carrier protein] + H+ + NADPH <-> (R)-3-Hydroxydecanoyl-[acyl-carrier protein] + NADP+  (cytosol)
   Genes: WP_013574642.1 or WP_013574992.1 or WP_013576245.1 or WP_013577331.1 or WP_015689680.1

14. 3-hydroxyacyl-[acyl-carrier-protein] dehydratase (n-C10:0) (3HAD100), EC 4.2.1.59
   (R)-3-Hydroxydecanoyl-[acyl-carrier protein] -> H2O + Trans-Dec-2-enoyl-[acyl-carrier protein]  (cytosol)
   Genes: WP_013574872.1 or WP_015689439.1

15. Trans-2-decenoyl-ACP isomerase (T2DECAI)
   Trans-Dec-2-enoyl-[acyl-carrier protein] <-> Cis-dec-3-enoyl-[acyl-carrier protein] (n-C10:1)  (cytosol)
   Genes: WP_013574872.1

16. 3-oxoacyl-[acyl-carrier-protein] synthase (n-C12:1) (3OAS121), EC 2.3.1.41
   Cis-dec-3-enoyl-[acyl-carrier protein] (n-C10:1) + H+ + Malonyl-[acyl-carrier protein] -> 3-oxo-cis-dodec-5-enoyl-[acyl-carrier protein] + Acyl carrier protein + CO2  (cytosol)
   Genes: WP_013574241.1 or WP_013574545.1 or WP_013577634.1 or WP_015689443.1

17. 3-oxoacyl-[acyl-carrier-protein] reductase (n-C12:1) (3OAR121), EC 1.1.1.100
   3-oxo-cis-dodec-5-enoyl-[acyl-carrier protein] + H+ + NADPH -> (R)-3-hydroxy-cis-dodec-5-enoyl-[acyl-carrier protein] + NADP+  (cytosol)
   Genes: WP_013574642.1 or WP_013574992.1 or WP_013576245.1 or WP_013577331.1 or WP_015689680.1

18. 3-hydroxyacyl-[acyl-carrier-protein] dehydratase (n-C12:1) (3HAD121), EC 4.2.1.61
   (R)-3-hydroxy-cis-dodec-5-enoyl-[acyl-carrier protein] -> H2O + Trans-3-cis-5-dodecenoyl-[acyl-carrier protein]  (cytosol)
   Genes: WP_013574872.1 or WP_015689439.1

19. Enoyl-[acyl-carrier-protein] reductase (NADPH) (n-C12:1) (EAR121y), EC 1.3.1.10
   H+ + NADPH + Trans-3-cis-5-dodecenoyl-[acyl-carrier protein] -> Cis-dodec-5-enoyl-[acyl-carrier protein] (n-C12:1) + NADP+  (cytosol)

20. 3-oxoacyl-[acyl-carrier-protein] synthase (n-C14:1) (3OAS141), EC 2.3.1.41
   Cis-dodec-5-enoyl-[acyl-carrier protein] (n-C12:1) + H+ + Malonyl-[acyl-carrier protein] -> 3-oxo-cis-myristol-7-eoyl-[acyl-carrier protein] + Acyl carrier protein + CO2  (cytosol)
   Genes: WP_013574241.1 or WP_013574545.1 or WP_013577634.1 or WP_015689443.1

21. 3-oxoacyl-[acyl-carrier-protein] reductase (n-C14:1) (3OAR141), EC 1.1.1.100
   3-oxo-cis-myristol-7-eoyl-[acyl-carrier protein] + H+ + NADPH -> (R)-3-hydroxy-cis-myristol-7-eoyl-[acyl-carrier protein] + NADP+  (cytosol)
   Genes: WP_013574642.1 or WP_013574992.1 or WP_013576245.1 or WP_013577331.1 or WP_015689680.1

22. 3-hydroxyacyl-[acyl-carrier-protein] dehydratase (n-C14:1) (3HAD141), EC 4.2.1.61
   (R)-3-hydroxy-cis-myristol-7-eoyl-[acyl-carrier protein] -> H2O + Trans-3-cis-7-myristoleoyl-[acyl-carrier protein]  (cytosol)
   Genes: WP_013574872.1 or WP_015689439.1

23. Enoyl-[acyl-carrier-protein] reductase (NADH) (n-C14:1) (EAR141x), EC 1.3.1.9
   H+ + NADH + Trans-3-cis-7-myristoleoyl-[acyl-carrier protein] -> NAD+ + Cis-tetradec-7-enoyl-[acyl-carrier protein] (n-C14:1)  (cytosol)

24. 3-oxoacyl-[acyl-carrier-protein] synthase (n-C16:1) (3OAS161), EC 2.3.1.41
   H+ + Malonyl-[acyl-carrier protein] + Cis-tetradec-7-enoyl-[acyl-carrier protein] (n-C14:1) -> 3-oxo-cis-palm-9-eoyl-[acyl-carrier protein] + Acyl carrier protein + CO2  (cytosol)
   Genes: WP_013574241.1 or WP_013574545.1 or WP_013577634.1 or WP_015689443.1

25. 3-oxoacyl-[acyl-carrier-protein] reductase (n-C16:1) (3OAR161), EC 1.1.1.100
   3-oxo-cis-palm-9-eoyl-[acyl-carrier protein] + H+ + NADPH -> (R)-3-hydroxy-cis-palm-9-eoyl-[acyl-carrier protein] + NADP+  (cytosol)
   Genes: WP_013574642.1 or WP_013574992.1 or WP_013576245.1 or WP_013577331.1 or WP_015689680.1

26. 3-hydroxyacyl-[acyl-carrier-protein] dehydratase (n-C16:1) (3HAD161), EC 4.2.1.61
   (R)-3-hydroxy-cis-palm-9-eoyl-[acyl-carrier protein] -> H2O + Trans-3-cis-9-palmitoleoyl-[acyl-carrier protein]  (cytosol)
   Genes: WP_013574872.1 or WP_015689439.1

27. Enoyl-[acyl-carrier-protein] reductase (NADH) (n-C16:1) (EAR161x), EC 1.3.1.9
   H+ + NADH + Trans-3-cis-9-palmitoleoyl-[acyl-carrier protein] -> Cis-hexadec-9-enoyl-[acyl-carrier protein] (n-C16:1) + NAD+  (cytosol)

28. 3-oxoacyl-[acyl-carrier-protein] synthase (n-C18:1) (3OAS181), EC 2.3.1.179
   H+ + Cis-hexadec-9-enoyl-[acyl-carrier protein] (n-C16:1) + Malonyl-[acyl-carrier protein] -> 3-oxo-cis-vacc-11-enoyl-[acyl-carrier protein] + Acyl carrier protein + CO2  (cytosol)
   Genes: WP_013574241.1 or WP_013576244.1 or WP_013577634.1 or WP_015689443.1

29. 3-oxoacyl-[acyl-carrier-protein] reductase (n-C18:1) (3OAR181), EC 1.1.1.100
   3-oxo-cis-vacc-11-enoyl-[acyl-carrier protein] + H+ + NADPH -> (R)-3-hydroxy-cis-vacc-11-enoyl-[acyl-carrier protein] + NADP+  (cytosol)
   Genes: WP_013574642.1 or WP_013574992.1 or WP_013576245.1 or WP_013577331.1 or WP_015689680.1

30. 3-hydroxyacyl-[acyl-carrier-protein] dehydratase (n-C18:1) (3HAD181), EC 4.2.1.61
   (R)-3-hydroxy-cis-vacc-11-enoyl-[acyl-carrier protein] -> H2O + Trans-3-cis-11-vacceoyl-[acyl-carrier protein]  (cytosol)
   Genes: WP_013574872.1 or WP_015689439.1

31. Enoyl-[acyl-carrier-protein] reductase (NADH) (n-C18:1) (EAR181x), EC 1.3.1.9
   H+ + NADH + Trans-3-cis-11-vacceoyl-[acyl-carrier protein] -> NAD+ + Cis-octadec-11-enoyl-[acyl-carrier protein] (n-C18:1)  (cytosol)

32. Acyl-[acyl-carrier-protein] synthetase (n-C14:0) (AACPS1), EC 6.2.1.20
   Acyl carrier protein + ATP + Tetradecanoate (n-C14:0) -> AMP + Myristoyl-ACP (n-C14:0ACP) + Diphosphate  (cytosol)
   Genes: WP_013578276.1 or (WP_015689426.1 and WP_015690190.1)

33. 3-oxoacyl-[acyl-carrier-protein] synthase (n-C16:0) (3OAS160), EC 2.3.1.86
   H+ + Malonyl-[acyl-carrier protein] + Myristoyl-ACP (n-C14:0ACP) -> 3-Oxohexadecanoyl-[acyl-carrier protein] + Acyl carrier protein + CO2  (cytosol)
   Genes: WP_013574241.1 or WP_013574545.1 or WP_013576244.1 or WP_013577634.1 or WP_015689443.1

34. 3-oxoacyl-[acyl-carrier-protein] reductase (n-C16:0) (3OAR160), EC 2.3.1.86
   3-Oxohexadecanoyl-[acyl-carrier protein] + H+ + NADPH <-> R-3-hydroxypalmitoyl-[acyl-carrier protein] + NADP+  (cytosol)
   Genes: WP_013574642.1 or WP_013574992.1 or WP_013576245.1 or WP_013577331.1 or WP_015689680.1

35. 3-hydroxyacyl-[acyl-carrier-protein] dehydratase (n-C16:0) (3HAD160), EC 4.2.1.59
   R-3-hydroxypalmitoyl-[acyl-carrier protein] -> H2O + Trans-Hexadec-2-enoyl-[acyl-carrier protein]  (cytosol)
   Genes: WP_013574872.1 or WP_015689439.1

36. Enoyl-[acyl-carrier-protein] reductase (NADH) (n-C16:0) (EAR160x), EC 1.3.1.9
   H+ + NADH + Trans-Hexadec-2-enoyl-[acyl-carrier protein] -> NAD+ + Palmitoyl-ACP (n-C16:0ACP)  (cytosol)

37. 3-oxoacyl-[acyl-carrier-protein] synthase (n-C18:0) (3OAS180), EC 2.3.1.41
   H+ + Malonyl-[acyl-carrier protein] + Palmitoyl-ACP (n-C16:0ACP) -> 3-Oxooctadecanoyl-[acyl-carrier protein] + Acyl carrier protein + CO2  (cytosol)
   Genes: WP_013574241.1 or WP_013574545.1 or WP_013576244.1 or WP_013577634.1 or WP_015689443.1

38. 3-oxoacyl-[acyl-carrier-protein] reductase (n-C18:0) (3OAR180), EC 1.1.1.100
   3-Oxooctadecanoyl-[acyl-carrier protein] + H+ + NADPH <-> (R)-3-Hydroxyoctadecanoyl-[acyl-carrier protein] + NADP+  (cytosol)
   Genes: WP_013574642.1 or WP_013574992.1 or WP_013576245.1 or WP_013577331.1 or WP_015689680.1

39. 3-hydroxyacyl-[acyl-carrier-protein] dehydratase (n-C18:0) (3HAD180), EC 4.2.1.61
   (R)-3-Hydroxyoctadecanoyl-[acyl-carrier protein] -> H2O + Trans-octadec-2-enoyl-[acyl-carrier protein]  (cytosol)
   Genes: WP_013574872.1 or WP_015689439.1

40. Enoyl-[acyl-carrier-protein] reductase (NADH) (n-C18:0) (EAR180x), EC 1.3.1.9
   H+ + NADH + Trans-octadec-2-enoyl-[acyl-carrier protein] -> NAD+ + Octadecanoyl-ACP (n-C18:0ACP)  (cytosol)

41. Acyl-[acyl-carrier-protein] synthetase  (n-C14:1) (AACPS2), EC 6.2.1.20
   Acyl carrier protein + ATP + Tetradecenoate (n-C14:1) -> AMP + Diphosphate + Cis-tetradec-7-enoyl-[acyl-carrier protein] (n-C14:1)  (cytosol)
   Genes: WP_013578276.1 or (WP_015689426.1 and WP_015690190.1)

42. Fatty-acyl-ACP hydrolase (FA141ACPHi), EC 3.1.2.14
   H2O + Cis-tetradec-7-enoyl-[acyl-carrier protein] (n-C14:1) -> Acyl carrier protein + H+ + Tetradecenoate (n-C14:1)  (cytosol)
   Genes: WP_013576673.1

43. Acyl-[acyl-carrier-protein] synthetase  (n-C16:0) (AACPS3), EC 6.2.1.20
   Acyl carrier protein + ATP + Hexadecanoate (n-C16:0) -> AMP + Palmitoyl-ACP (n-C16:0ACP) + Diphosphate  (cytosol)
   Genes: WP_013578276.1 or (WP_015689426.1 and WP_015690190.1)

44. Fatty-acyl-ACP hydrolase (FA160ACPHi), EC 3.1.2.14
   H2O + Palmitoyl-ACP (n-C16:0ACP) -> Acyl carrier protein + H+ + Hexadecanoate (n-C16:0)  (cytosol)
   Genes: WP_013576673.1

45. Acyl-[acyl-carrier-protein] synthetase  (n-C16:1) (AACPS4)
   Acyl carrier protein + ATP + Hexadecenoate (n-C16:1) -> AMP + Cis-hexadec-9-enoyl-[acyl-carrier protein] (n-C16:1) + Diphosphate  (cytosol)
   Genes: WP_013578276.1 or (WP_015689426.1 and WP_015690190.1)

46. Fatty-acyl-ACP hydrolase (FA161ACPHi), EC 3.1.2.14
   H2O + Cis-hexadec-9-enoyl-[acyl-carrier protein] (n-C16:1) -> Acyl carrier protein + H+ + Hexadecenoate (n-C16:1)  (cytosol)
   Genes: WP_013576673.1

47. Acyl-[acyl-carrier-protein] synthetase  (n-C18:1) (AACPS5)
   Acyl carrier protein + ATP + Octadecenoate (n-C18:1) -> AMP + Cis-octadec-11-enoyl-[acyl-carrier protein] (n-C18:1) + Diphosphate  (cytosol)
   Genes: WP_013578276.1 or (WP_015689426.1 and WP_015690190.1)

48. Acyl-[acyl-carrier-protein] synthetase  (n-C18:0) (AACPS6), EC 6.2.1.20
   Acyl carrier protein + ATP + Octadecanoate (n-C18:0) -> AMP + Octadecanoyl-ACP (n-C18:0ACP) + Diphosphate  (cytosol)
   Genes: WP_013578276.1 or (WP_015689426.1 and WP_015690190.1)

49. Acyl-[acyl-carrier-protein] synthetase  (n-C12:0) (AACPS7), EC 6.2.1.
   Acyl carrier protein + ATP + Dodecanoate (n-C12:0) -> AMP + Dodecanoyl-ACP (n-C12:0ACP) + Diphosphate  (cytosol)
   Genes: WP_013578276.1 or (WP_015689426.1 and WP_015690190.1)

50. 3-oxoacyl-[acyl-carrier-protein] synthase (n-C14:0) (3OAS140), EC 2.3.1.86
   Dodecanoyl-ACP (n-C12:0ACP) + H+ + Malonyl-[acyl-carrier protein] -> 3-Oxotetradecanoyl-[acyl-carrier protein] + Acyl carrier protein + CO2  (cytosol)
   Genes: WP_013574241.1 or WP_013574545.1 or WP_013576244.1 or WP_013577634.1 or WP_015689443.1

51. 3-oxoacyl-[acyl-carrier-protein] reductase (n-C14:0) (3OAR140), EC 2.3.1.86
   3-Oxotetradecanoyl-[acyl-carrier protein] + H+ + NADPH <-> (R)-3-Hydroxytetradecanoyl-[acyl-carrier protein] + NADP+  (cytosol)
   Genes: WP_013574642.1 or WP_013574992.1 or WP_013576245.1 or WP_013577331.1 or WP_015689680.1

52. 3-hydroxyacyl-[acyl-carrier-protein] dehydratase (n-C14:0) (3HAD140), EC 4.2.1.59
   (R)-3-Hydroxytetradecanoyl-[acyl-carrier protein] -> H2O + Trans-Tetradec-2-enoyl-[acyl-carrier protein]  (cytosol)
   Genes: WP_013574872.1 or WP_015689439.1

53. Enoyl-[acyl-carrier-protein] reductase (NADH) (n-C14:0) (EAR140x), EC 2.3.1.-
   H+ + NADH + Trans-Tetradec-2-enoyl-[acyl-carrier protein] -> Myristoyl-ACP (n-C14:0ACP) + NAD+  (cytosol)

54. Fatty-acyl-ACP hydrolase (FA140ACPHi), EC 3.1.2.14
   H2O + Myristoyl-ACP (n-C14:0ACP) -> Acyl carrier protein + H+ + Tetradecanoate (n-C14:0)  (cytosol)
   Genes: WP_013576673.1

55. Acyl-[acyl-carrier-protein] synthetase  (n-C10:0) (AACPS8), EC 6.2.1.20
   Acyl carrier protein + ATP + Decanoate (n-C10:0) -> AMP + Decanoyl-ACP (n-C10:0ACP) + Diphosphate  (cytosol)
   Genes: WP_013578276.1 or (WP_015689426.1 and WP_015690190.1)

56. 3-oxoacyl-[acyl-carrier-protein] synthase (n-C12:0) (3OAS120), EC 2.3.1.86
   Decanoyl-ACP (n-C10:0ACP) + H+ + Malonyl-[acyl-carrier protein] -> 3-Oxododecanoyl-[acyl-carrier protein] + Acyl carrier protein + CO2  (cytosol)
   Genes: WP_013574241.1 or WP_013574545.1 or WP_013576244.1 or WP_013577634.1 or WP_015689443.1

57. 3-oxoacyl-[acyl-carrier-protein] reductase (n-C12:0) (3OAR120), EC 2.3.1.86
   3-Oxododecanoyl-[acyl-carrier protein] + H+ + NADPH <-> (R)-3-Hydroxydodecanoyl-[acyl-carrier protein] + NADP+  (cytosol)
   Genes: WP_013574642.1 or WP_013574992.1 or WP_013576245.1 or WP_013577331.1 or WP_015689680.1

58. 3-hydroxyacyl-[acyl-carrier-protein] dehydratase (n-C12:0) (3HAD120), EC 4.2.1.59
   (R)-3-Hydroxydodecanoyl-[acyl-carrier protein] -> H2O + Trans-Dodec-2-enoyl-[acyl-carrier protein]  (cytosol)
   Genes: WP_013574872.1 or WP_015689439.1

59. Enoyl-[acyl-carrier-protein] reductase (NADPH) (n-C12:0) (EAR120y), EC 2.3.1.86
   H+ + NADPH + Trans-Dodec-2-enoyl-[acyl-carrier protein] -> Dodecanoyl-ACP (n-C12:0ACP) + NADP+  (cytosol)

60. Fatty-acyl-ACP hydrolase (FA120ACPHi), EC 3.1.2.21
   Dodecanoyl-ACP (n-C12:0ACP) + H2O -> Acyl carrier protein + Dodecanoate (n-C12:0) + H+  (cytosol)
   Genes: WP_013576673.1

61. Acyl-[acyl-carrier-protein] synthetase  (n-C8:0) (AACPS9), EC 6.2.1.
   Acyl carrier protein + ATP + Octanoate (n-C8:0) -> AMP + Octanoyl-ACP (n-C8:0ACP) + Diphosphate  (cytosol)
   Genes: WP_013578276.1 or (WP_015689426.1 and WP_015690190.1)

62. Fatty-acyl-ACP hydrolase (FA80ACPHi), EC 3.1.2.21
   H2O + Octanoyl-ACP (n-C8:0ACP) -> Acyl carrier protein + H+ + Octanoate (n-C8:0)  (cytosol)
   Genes: WP_013576673.1

63. Fatty-acyl-ACP hydrolase (FA100ACPHi), EC 3.1.2.21
   Decanoyl-ACP (n-C10:0ACP) + H2O -> Acyl carrier protein + Decanoate (n-C10:0) + H+  (cytosol)
   Genes: WP_013576673.1

64. D-alanine-D-alanine ligase (reversible) (ALAALAr), EC 6.3.2.4
   2 D-Alanine + ATP <-> ADP + D-Alanyl-D-alanine + H+ + Phosphate  (cytosol)
   Genes: WP_013576355.1 or WP_013577007.1

65. UDP-N-acetylmuramoyl-L-alanyl-D-glutamyl-meso-2,6-diaminopimeloyl-D-alanyl-D-alanine synthetase (UGMDDS), EC 6.3.2.10
   D-Alanyl-D-alanine + ATP + UDP-N-acetylmuramoyl-L-alanyl-D-gamma-glutamyl-meso-2,6-diaminopimelate -> ADP + H+ + Phosphate + UDP-N-acetylmuramoyl-L-alanyl-D-glutamyl-meso-2,6-diaminopimeloyl-D-alanyl-D-alanine  (cytosol)
   Genes: WP_013577013.1

66. Phospho-N-acetylmuramoyl-pentapeptide-transferase (meso-2,6-diaminopimelate) (PAPPT3), EC 2.7.8.13
   Undecaprenyl phosphate + UDP-N-acetylmuramoyl-L-alanyl-D-glutamyl-meso-2,6-diaminopimeloyl-D-alanyl-D-alanine -> Undecaprenyl-diphospho-N-acetylmuramoyl-L-alanyl-D-glutamyl-meso-2,6-diaminopimeloyl-D-alanyl-D-alanine + UMP  (cytosol)
   Genes: WP_013577012.1

67. UDP-N-acetylglucosamine-N-acetylmuramyl-(pentapeptide)pyrophosphoryl-undecaprenol N-acetylglucosamine transferase (UAGPT3), EC 2.4.1.227
   UDP-N-acetyl-D-glucosamine + Undecaprenyl-diphospho-N-acetylmuramoyl-L-alanyl-D-glutamyl-meso-2,6-diaminopimeloyl-D-alanyl-D-alanine -> H+ + Undecaprenyl-diphospho-N-acetylmuramoyl-(N-acetylglucosamine)-L-ala-D-glu-meso-2,6-diaminopimeloyl-D-ala-D-ala + UDP  (cytosol)
   Genes: WP_013577009.1

68. Ethanolamine ammonia-lyase (ETHAAL), EC 4.3.1.7
   Ethanolamine -> Acetaldehyde + Ammonium  (cytosol)
   Genes: WP_013574445.1 and WP_013574446.1

69. Fatty-acid-CoA ligase (decanoate transport via vectoral Co-A coupling) (FACOAL100t2pp)
   ATP [cytosol] + CoA [cytosol] + Decanoate (n-C10:0) [periplasm] + H+ [periplasm] -> AMP [cytosol] + Decanoyl-CoA (n-C10:0CoA) [cytosol] + H+ [cytosol] + Diphosphate [cytosol]
   Genes: WP_013575321.1 or WP_015689833.1

70. Fatty-acid-CoA thioesterase (decanoate) (FACOAE100), EC 3.1.2.2
   Decanoyl-CoA (n-C10:0CoA) + H2O -> CoA + Decanoate (n-C10:0) + H+  (cytosol)
   Genes: WP_013576623.1

71. Fatty-acid-CoA ligase (dodecanoate transport via vectoral Co-A coupling) (FACOAL120t2pp)
   ATP [cytosol] + CoA [cytosol] + Dodecanoate (n-C12:0) [periplasm] + H+ [periplasm] -> AMP [cytosol] + Dodecanoyl-CoA (n-C12:0CoA) [cytosol] + H+ [cytosol] + Diphosphate [cytosol]
   Genes: WP_013575321.1 or WP_015689833.1

72. Fatty-acid-CoA thioesterase (dodecanoate) (FACOAE120), EC 3.1.2.2
   Dodecanoyl-CoA (n-C12:0CoA) + H2O -> CoA + Dodecanoate (n-C12:0) + H+  (cytosol)
   Genes: WP_013576623.1

73. Fatty-acid-CoA ligase (tetradecanoate transport via vectoral Co-A coupling) (FACOAL140t2pp)
   ATP [cytosol] + CoA [cytosol] + H+ [periplasm] + Tetradecanoate (n-C14:0) [periplasm] -> AMP [cytosol] + H+ [cytosol] + Diphosphate [cytosol] + Tetradecanoyl-CoA (n-C14:0CoA) [cytosol]
   Genes: WP_013575321.1 or WP_015689833.1

74. Fatty-acid-CoA thioesterase (tetradecanoate) (FACOAE140), EC 3.1.2.2
   H2O + Tetradecanoyl-CoA (n-C14:0CoA) -> CoA + H+ + Tetradecanoate (n-C14:0)  (cytosol)
   Genes: WP_013575935.1 or WP_013576623.1

75. Fatty-acid-CoA ligase (tetradecenoate transport via vectoral Co-A coupling) (FACOAL141t2pp)
   ATP [cytosol] + CoA [cytosol] + H+ [periplasm] + Tetradecenoate (n-C14:1) [periplasm] -> AMP [cytosol] + H+ [cytosol] + Diphosphate [cytosol] + Tetradecenoyl-CoA (n-C14:1CoA) [cytosol]
   Genes: WP_013575321.1 or WP_015689833.1

76. Fatty-acid-CoA thioesterase (tetradecenoate) (FACOAE141)
   H2O + Tetradecenoyl-CoA (n-C14:1CoA) -> CoA + H+ + Tetradecenoate (n-C14:1)  (cytosol)
   Genes: WP_013576623.1

77. Fatty-acid-CoA ligase (hexadecanoate transport via vectoral Co-A coupling) (FACOAL160t2pp)
   ATP [cytosol] + CoA [cytosol] + H+ [periplasm] + Hexadecanoate (n-C16:0) [periplasm] -> AMP [cytosol] + H+ [cytosol] + Palmitoyl-CoA (n-C16:0CoA) [cytosol] + Diphosphate [cytosol]
   Genes: WP_013575321.1 or WP_015689833.1

78. Fatty-acid-CoA thioesterase (hexadecanoate) (FACOAE160), EC 3.1.2.22
   H2O + Palmitoyl-CoA (n-C16:0CoA) -> CoA + H+ + Hexadecanoate (n-C16:0)  (cytosol)
   Genes: WP_013575935.1 or WP_013576623.1

79. Fatty-acid-CoA ligase (hexadecenoate transport via vectoral Co-A coupling) (FACOAL161t2pp)
   ATP [cytosol] + CoA [cytosol] + H+ [periplasm] + Hexadecenoate (n-C16:1) [periplasm] -> AMP [cytosol] + H+ [cytosol] + Hexadecenoyl-CoA (n-C16:1CoA) [cytosol] + Diphosphate [cytosol]
   Genes: WP_013575321.1 or WP_015689833.1

80. Fatty-acid-CoA thioesterase (hexadecenoate) (FACOAE161)
   H2O + Hexadecenoyl-CoA (n-C16:1CoA) -> CoA + H+ + Hexadecenoate (n-C16:1)  (cytosol)
   Genes: WP_013575935.1 or WP_013576623.1

81. Fatty-acid-CoA ligase (octadecanoate transport via vectoral Co-A coupling) (FACOAL180t2pp)
   ATP [cytosol] + CoA [cytosol] + H+ [periplasm] + Octadecanoate (n-C18:0) [periplasm] -> AMP [cytosol] + H+ [cytosol] + Diphosphate [cytosol] + Stearoyl-CoA (n-C18:0CoA) [cytosol]
   Genes: WP_013575321.1 or WP_015689833.1

82. Fatty-acid-CoA thioesterase (octadecanoate) (FACOAE180), EC 3.1.2.2
   H2O + Stearoyl-CoA (n-C18:0CoA) -> CoA + H+ + Octadecanoate (n-C18:0)  (cytosol)
   Genes: WP_013576623.1

83. Fatty-acid-CoA ligase (octadecenoate transport via vectoral Co-A coupling) (FACOAL181t2pp)
   ATP [cytosol] + CoA [cytosol] + H+ [periplasm] + Octadecenoate (n-C18:1) [periplasm] -> AMP [cytosol] + H+ [cytosol] + Octadecenoyl-CoA (n-C18:1CoA) [cytosol] + Diphosphate [cytosol]
   Genes: WP_013575321.1 or WP_015689833.1

84. Fatty-acid-CoA thioesterase (octadecenoate) (FACOAE181)
   H2O + Octadecenoyl-CoA (n-C18:1CoA) -> CoA + H+ + Octadecenoate (n-C18:1)  (cytosol)
   Genes: WP_013576623.1

85. Fatty-acid-CoA ligase (hexanoate transport via vectoral Co-A coupling) (FACOAL60t2pp)
   ATP [cytosol] + CoA [cytosol] + H+ [periplasm] + Hexanoate (n-C6:0) [periplasm] -> AMP [cytosol] + H+ [cytosol] + Hexanoyl-CoA (n-C6:0CoA) [cytosol] + Diphosphate [cytosol]
   Genes: WP_013575321.1 or WP_015689833.1

86. Fatty-acid-CoA thioesterase (hexanoate) (FACOAE60)
   H2O + Hexanoyl-CoA (n-C6:0CoA) -> CoA + H+ + Hexanoate (n-C6:0)  (cytosol)
   Genes: WP_013576623.1

87. Fatty-acid-CoA ligase (octanoate transport via vectoral Co-A coupling) (FACOAL80t2pp)
   ATP [cytosol] + CoA [cytosol] + H+ [periplasm] + Octanoate (n-C8:0) [periplasm] -> AMP [cytosol] + H+ [cytosol] + Octanoyl-CoA (n-C8:0CoA) [cytosol] + Diphosphate [cytosol]
   Genes: WP_013575321.1 or WP_015689833.1

88. Fatty-acid-CoA thioesterase (octanoate) (FACOAE80)
   H2O + Octanoyl-CoA (n-C8:0CoA) -> CoA + H+ + Octanoate (n-C8:0)  (cytosol)
   Genes: WP_013576623.1

89. Glucosamine-1-phosphate N-acetyltransferase (G1PACT), EC 2.3.1.157
   Acetyl-CoA + D-Glucosamine 1-phosphate -> N-Acetyl-D-glucosamine 1-phosphate + CoA + H+  (cytosol)
   Genes: WP_013577686.1

90. UDP-N-acetylglucosamine diphosphorylase (UAGDP), EC 2.7.7.23
   N-Acetyl-D-glucosamine 1-phosphate + H+ + UTP -> Diphosphate + UDP-N-acetyl-D-glucosamine  (cytosol)
   Genes: WP_013577686.1

91. UDP-N-acetylglucosamine:undecaprenylphosphate N-acetylglucosamine -1-phosphate transferase (ACGAMT)
   UDP-N-acetyl-D-glucosamine + Undecaprenyl phosphate -> UMP + Undecaprenyl diphospho N-acetyl-glucosamine  (cytosol)
   Genes: WP_013576853.1 or WP_015690588.1

92. UDP-N-acetyl-D-mannosaminuronic acid transferase (ACMAMUT), EC 2.4.1.180
   UDP-N-acetyl-D-mannosaminouronate + Undecaprenyl diphospho N-acetyl-glucosamine -> H+ + UDP + Undecaprenyl-diphospho-N-acetylglucosamine-N-acetylmannosaminuronate  (cytosol)
   Genes: WP_013577526.1

93. DTDP-N-4-acetamido-4,6-dideoxy-D-galactose transferase (AADDGT), EC 2.4.1.325
   DTDP-4-acetamido-4,6-dideoxy-D-galactose + Undecaprenyl-diphospho-N-acetylglucosamine-N-acetylmannosaminuronate -> DTDP + H+ + Undecaprenyl-diphospho N-acetylglucosamine-N-acetylmannosaminuronate-N-acetamido-4,6-dideoxy-D-galactose  (cytosol)
   Genes: WP_013577527.1 or WP_013577528.1

94. UDP-N-acetylglucosamine 2-epimerase (UAG2E), EC 5.1.3.14
   UDP-N-acetyl-D-glucosamine <-> UDP-N-acetyl-D-mannosamine  (cytosol)
   Genes: WP_013577533.1

95. UDP-N-acetyl-D-mannosamine oxidoreductase (UACMAMO), EC 1.1.1.336
   H2O + 2 NAD+ + UDP-N-acetyl-D-mannosamine -> 3 H+ + 2 NADH + UDP-N-acetyl-D-mannosaminouronate  (cytosol)
   Genes: WP_013577532.1

96. UDP-N-acetylglucosamine 1-carboxyvinyltransferase (UAGCVT), EC 2.5.1.7
   Phosphoenolpyruvate + UDP-N-acetyl-D-glucosamine -> Phosphate + UDP-N-acetyl-3-O-(1-carboxyvinyl)-D-glucosamine  (cytosol)
   Genes: WP_013577245.1

97. UDP-N-acetylenolpyruvoylglucosamine reductase (UAPGR), EC 1.3.1.98
   H+ + NADPH + UDP-N-acetyl-3-O-(1-carboxyvinyl)-D-glucosamine -> NADP+ + UDP-N-acetylmuramate  (cytosol)
   Genes: WP_013577419.1

98. UDP-N-acetylmuramoyl-L-alanine synthetase (UAMAS), EC 6.3.2.8
   L-Alanine + ATP + UDP-N-acetylmuramate -> ADP + H+ + Phosphate + UDP-N-acetylmuramoyl-L-alanine  (cytosol)
   Genes: WP_015690468.1

99. UDP-N-acetylmuramoyl-L-alanyl-D-glutamate synthetase (UAMAGS), EC 6.3.2.9
   ATP + D-Glutamate + UDP-N-acetylmuramoyl-L-alanine -> ADP + H+ + Phosphate + UDP-N-acetylmuramoyl-L-alanyl-D-glutamate  (cytosol)
   Genes: WP_015690469.1

100. UDP-N-acetylmuramoyl-L-alanyl-D-glutamyl-meso-2,6-diaminopimelate synthetase (UAAGDS), EC 6.3.2.13
   Meso-2,6-Diaminoheptanedioate + ATP + UDP-N-acetylmuramoyl-L-alanyl-D-glutamate -> ADP + H+ + Phosphate + UDP-N-acetylmuramoyl-L-alanyl-D-gamma-glutamyl-meso-2,6-diaminopimelate  (cytosol)
   Genes: WP_013577014.1

101. Glucose-1-phosphate thymidylyltransferase (G1PTT), EC 2.7.7.24
   DTTP + D-Glucose 1-phosphate + H+ -> DTDPglucose + Diphosphate  (cytosol)
   Genes: WP_015689696.1 or WP_041673081.1

102. DTDPglucose 4,6-dehydratase (TDPGDH), EC 4.2.1.46
   DTDPglucose -> DTDP-4-dehydro-6-deoxy-D-glucose + H2O  (cytosol)
   Genes: WP_013574570.1 or WP_013574694.1 or WP_015689697.1

103. DTDP-4-amino-4,6-dideoxy-D-glucose transaminase (TDPAGTA), EC 2.6.1.59
   DTDP-4-dehydro-6-deoxy-D-glucose + L-Glutamate -> 2-Oxoglutarate + DTDP-4-amino-4,6-dideoxy-D-galactose  (cytosol)
   Genes: WP_013577530.1

104. DTDP-4-amino-4,6-dideoxy-D-glucose acetyltransferase (TDPADGAT), EC 2.3.1.210
   Acetyl-CoA + DTDP-4-amino-4,6-dideoxy-D-galactose -> CoA + DTDP-4-acetamido-4,6-dideoxy-D-galactose + H+  (cytosol)
   Genes: WP_013577531.1

105. DTDP-4-dehydrorhamnose 3,5-epimerase (TDPDRE), EC 5.1.3.13
   DTDP-4-dehydro-6-deoxy-D-glucose -> DTDP-4-dehydro-6-deoxy-L-mannose  (cytosol)
   Genes: WP_015689699.1

106. DTDP-4-dehydrorhamnose reductase (TDPDRR), EC 1.1.1.133
   DTDP-4-dehydro-6-deoxy-L-mannose + H+ + NADPH -> DTDP-L-rhamnose + NADP+  (cytosol)
   Genes: WP_015689700.1

107. UTP-glucose-1-phosphate uridylyltransferase (irreversible) (GALUi), EC 2.7.7.9
   D-Glucose 1-phosphate + H+ + UTP -> Diphosphate + UDPglucose  (cytosol)
   Genes: WP_013575068.1

108. UDPglucose 6-dehydrogenase (UDPGD), EC 1.1.1.22
   H2O + 2 NAD+ + UDPglucose -> 3 H+ + 2 NADH + UDP-D-glucuronate  (cytosol)
   Genes: WP_013575952.1

109. Glutamine-fructose-6-phosphate transaminase (GF6PTA), EC 2.6.1.16
   D-Fructose 6-phosphate + L-Glutamine -> D-Glucosamine 6-phosphate + L-Glutamate  (cytosol)
   Genes: WP_013575218.1 or WP_013577687.1

110. Phosphoglucosamine mutase (PGAMT), EC 5.4.2.10
   D-Glucosamine 1-phosphate <-> D-Glucosamine 6-phosphate  (cytosol)
   Genes: WP_013573817.1

111. Glutamate racemase (GLUR), EC 5.1.1.3
   D-Glutamate <-> L-Glutamate  (cytosol)
   Genes: WP_013577558.1

112. Myo-inositol 1-phosphatase (MI1PP), EC 3.1.3.25
   H2O + 1D-myo-Inositol 1-phosphate -> Myo-Inositol + Phosphate  (cytosol)
   Genes: WP_013574361.1 or WP_013577318.1

113. Phospholipase A (phosphatidylglycerol) (PLIPA1)
   H2O + 0.02 Phosphatidylglycerol (Ecoli) -> H+ + 0.36 Hexadecanoate (n-C16:0) + 0.07 Hexadecenoate (n-C16:1) + 0.5 Octadecenoate (n-C18:1) + 0.02 Tetradecanoate (n-C14:0) + 0.05 Tetradecenoate (n-C14:1) + 0.02 Acyl-glycerophosphoglycerol (E.coli)  (cytosol)
   Genes: WP_013577507.1

114. Lysophospholipase L (acyl-glycerophosphoglycerol) (LPLIPA1)
   H2O + 0.02 Acyl-glycerophosphoglycerol (E.coli) -> Glycerophosphoglycerol + H+ + 0.36 Hexadecanoate (n-C16:0) + 0.07 Hexadecenoate (n-C16:1) + 0.5 Octadecenoate (n-C18:1) + 0.02 Tetradecanoate (n-C14:0) + 0.05 Tetradecenoate (n-C14:1)  (cytosol)
   Genes: WP_013577503.1

115. Phosphlipase A (phosphatidylethanolamine) (PLIPA2)
   H2O + 0.02 Phosphatidylethanolamine (ecoli) -> H+ + 0.36 Hexadecanoate (n-C16:0) + 0.07 Hexadecenoate (n-C16:1) + 0.5 Octadecenoate (n-C18:1) + 0.02 Tetradecanoate (n-C14:0) + 0.05 Tetradecenoate (n-C14:1) + 0.02 Acyl-glycerophosphoethanolamine (E.coli)  (cytosol)
   Genes: WP_013577507.1

116. Lysophospholipase L (acyl-glycerophosphoethanolamine) (LPLIPA2)
   H2O + 0.02 Acyl-glycerophosphoethanolamine (E.coli) -> Sn-Glycero-3-phosphoethanolamine + H+ + 0.36 Hexadecanoate (n-C16:0) + 0.07 Hexadecenoate (n-C16:1) + 0.5 Octadecenoate (n-C18:1) + 0.02 Tetradecanoate (n-C14:0) + 0.05 Tetradecenoate (n-C14:1)  (cytosol)
   Genes: WP_013577503.1

117. Undecaprenyl-diphosphatase (UDCPDP)
   H2O + Undecaprenyl diphosphate -> H+ + Phosphate + Undecaprenyl phosphate  (cytosol)
   Genes: WP_013575871.1 or WP_015690065.1 or WP_037034331.1

118. Undecaprenyl phosphate 4-amino-4-deoxy L-arabinose synthase (UPLA4NT)
   Undecaprenyl phosphate + Uridine 5''-diphospho-{beta}-4-deoxy-4-amino-L-arabinose -> Undecaprenyl phosphate-4-amino-4-deoxy-L-arabinose + UDP  (cytosol)
   Genes: WP_013576124.1

119. Undecaprenyl-diphosphatase (periplasm) (UDCPDPpp)
   H2O + Undecaprenyl diphosphate -> H+ + Phosphate + Undecaprenyl phosphate  (periplasm)
   Genes: WP_013575871.1 or WP_015690065.1 or WP_037034331.1

120. GDP-mannose phyrophosphatase (GDPMNP), EC 3.6.1.21
   GDP-D-mannose + H2O -> GMP + 2 H+ + D-Mannose 1-phosphate  (cytosol)
   Genes: WP_013576538.1

121. Mannose-1-phosphate guanylyltransferase (GDP) (MAN1PT2), EC 2.7.7.22
   GDP + H+ + D-Mannose 1-phosphate -> GDP-D-mannose + Phosphate  (cytosol)
   Genes: WP_015690363.1